A KEGG organism pathway
Organism: Picosynechococcus sp. PCC 7003 (Prokaryotes > Bacteria > Cyanobacteriota > Picosynechococcus)
Derived from the reference map by orthology, which does not show that the pathway is active here.

Reactions
  Succinate + Quinone => Fumarate + Hydroquinone. Quinone + Succinate <=> Hydroquinone + Fumarate (R02164, EC 1.3.5.1). Catalysed by succinate dehydrogenase flavoprotein subunit: AWQ21_11635; succinate dehydrogenase iron-sulfur subunit: AWQ21_05680; succinate dehydrogenase cytochrome b subunit: AWQ21_05455.
  Ubiquinone + NADH + H+ => Ubiquinol + NAD+. Ubiquinone + NADH + H+ + 4 H+ <=> Ubiquinol + NAD+ + 4 H+ (R11945, EC 7.1.1.2). Catalysed by NAD(P)H-quinone oxidoreductase subunit 1: AWQ21_04995; NAD(P)H-quinone oxidoreductase subunit 2: AWQ21_11740; NAD(P)H-quinone oxidoreductase subunit 3: AWQ21_13825; NAD(P)H-quinone oxidoreductase subunit 4: AWQ21_00880, AWQ21_08715, AWQ21_09415, AWQ21_09965, AWQ21_12910; NAD(P)H-quinone oxidoreductase subunit 4L: AWQ21_05010; NAD(P)H-quinone oxidoreductase subunit 5: AWQ21_00875, AWQ21_05370, AWQ21_09420; NAD(P)H-quinone oxidoreductase subunit 6: AWQ21_05005; NAD(P)H-quinone oxidoreductase subunit H: AWQ21_11770; NAD(P)H-quinone oxidoreductase subunit I: AWQ21_05000; NAD(P)H-quinone oxidoreductase subunit J: AWQ21_13835; NAD(P)H-quinone oxidoreductase subunit K: AWQ21_13830; NAD(P)H-quinone oxidoreductase subunit L: AWQ21_02940; NAD(P)H-quinone oxidoreductase subunit M: AWQ21_02980; NAD(P)H-quinone oxidoreductase subunit N: AWQ21_05815; bidirectional [NiFe] hydrogenase diaphorase subunit: AWQ21_00995; bidirectional [NiFe] hydrogenase diaphorase subunit: AWQ21_01000; bidirectional [NiFe] hydrogenase diaphorase subunit: AWQ21_01005.

Other genes on the map
  AWQ21_12990: pyridine nucleotide-disulfide oxidoreductase [K03885; EC 1.6.5.9]
  AWQ21_05900: protoheme IX farnesyltransferase [K02257; EC 2.5.1.141]
  AWQ21_03630: cytochrome B6 [K02276; EC 7.1.1.9]
  AWQ21_05920: cytochrome B6 [K02276; EC 7.1.1.9]
  AWQ21_03635: cytochrome c oxidase subunit I [K02274; EC 7.1.1.9]
  AWQ21_05915: cytochrome c oxidase subunit I [K02274; EC 7.1.1.9]
  AWQ21_03640: cytochrome C oxidase subunit II [K02275; EC 7.1.1.9]
  AWQ21_05910: cytochrome C oxidase subunit II [K02275; EC 7.1.1.9]
  AWQ21_03675: F0F1 ATP synthase subunit alpha [K02111; EC 7.1.2.2, 7.2.2.1]
  AWQ21_15705: F0F1 ATP synthase subunit alpha [K02111; EC 7.1.2.2, 7.2.2.1]
  AWQ21_03755: F0F1 ATP synthase subunit beta [K02112; EC 7.1.2.2, 7.2.2.1]
  AWQ21_15670: F0F1 ATP synthase subunit beta [K02112; EC 7.1.2.2, 7.2.2.1]
  AWQ21_03670: F0F1 ATP synthase subunit gamma [K02115]
  AWQ21_15710: F0F1 ATP synthase subunit gamma [K02115]
  AWQ21_03680: F0F1 ATP synthase subunit delta [K02113]
  AWQ21_03760: ATP synthase F1 subunit epsilon [K02114]
  AWQ21_15675: F0F1 ATP synthase subunit epsilon [K02114]
  AWQ21_03700: F0F1 ATP synthase subunit A [K02108]
  AWQ21_15690: F0F1 ATP synthase subunit A [K02108]
  AWQ21_03685: ATP synthase F0 subunit B [K02109]
  AWQ21_03690: ATP synthase F0 subunit B [K02109]
  AWQ21_15700: F0F1 ATP synthase subunit B [K02109]
  AWQ21_03695: ATP synthase F0 subunit C [K02110]
  AWQ21_15695: ATP synthase F0 subunit C [K02110]
  AWQ21_06525: inorganic pyrophosphatase [K01507; EC 3.6.1.1]
  AWQ21_12405: RNA degradosome polyphosphate kinase [K00937; EC 2.7.4.1]

This pathway is Oxidative phosphorylation - Picosynechococcus sp. PCC 7003.
KEGG pathway syl00190
Class: Metabolism > Energy metabolism

Modules complete in this genome
  NAD(P)H:quinone oxidoreductase, chloroplasts and cyanobacteria (M00145)
  Cytochrome c oxidase, prokaryotes (M00155)
  F-type ATPase, prokaryotes and chloroplasts (M00157)
